One subsystem of L_fermentum (behzadk/ParaGEM), a genome-scale metabolic model of an organism or community that the file does not name: 3 reactions.
The model file names no subsystems; reactions are grouped by the subsystem or pathway that their identifiers have in BiGG, VMH, KEGG or MetaCyc, so a group may be only a fragment of its pathway.

reaction | equation | compartment | EC | gene rule | PMID
Stearoyl CoA desaturase  n C180CoA   n C181CoA | H+ + Nicotinamide adenine dinucleotide phosphate - reduced + O2 + Stearoyl-CoA (n-C18:0CoA) -> 2 H2O + Nicotinamide adenine dinucleotide phosphate + Octadecenoyl-CoA (n-C18:1CoA) | cytosol | 1.14.19.1 | - | -
FAO10 | ATP + 9 Coenzyme A + 7 Flavin adenine dinucleotide oxidized + 8 H2O + 8 Nicotinamide adenine dinucleotide + Octadecenoate (n-C18:1) -> 9 Acetyl-CoA + AMP + 7 Flavin adenine dinucleotide reduced + 8 H+ + 8 Nicotinamide adenine dinucleotide - reduced + Diphosphate | cytosol | - | - | -
FAO11 | ATP + 8 Coenzyme A + 6 Flavin adenine dinucleotide oxidized + 7 H2O + Hexadecenoate (n-C16:1) + 7 Nicotinamide adenine dinucleotide -> 8 Acetyl-CoA + AMP + 6 Flavin adenine dinucleotide reduced + 7 H+ + 7 Nicotinamide adenine dinucleotide - reduced + Diphosphate | cytosol | - | - | -

Subsystem: Fatty Acid Metabolism